Pathway: Other glycan degradation - Clavibacter michiganensis subsp. insidiosus
KEGG pathway cmh00511
Organism: Clavibacter michiganensis subsp. insidiosus (Prokaryotes > Bacteria > Actinomycetota > Clavibacter)
Projected from a reference pathway through KEGG orthologs, so not all of it need apply to this organism.
Class: Metabolism > Glycan biosynthesis and metabolism

Genes
  VO01_01635: beta-galactosidase [K01190; EC 3.2.1.23]
  VO01_09795: beta-galactosidase [K01190; EC 3.2.1.23]
  VO01_01595: alpha-mannosidase [K01191; EC 3.2.1.24]
  VO01_05240: alpha-mannosidase [K01191; EC 3.2.1.24]
